One subsystem of SRR9220159.asm1 (Gibbons-Lab/2021_microbiome_course_data), a genome-scale metabolic model of an organism or community that the file does not name: 4 reactions and 7 genes.
The model file names no subsystems; reactions are grouped by the subsystem or pathway that their identifiers have in BiGG, VMH, KEGG or MetaCyc, so a group may be only a fragment of its pathway.

1. HPA permease
   3 Hydroxyphenylacetic acid C8H8O3 [periplasm] + H+ [periplasm] -> 3 Hydroxyphenylacetic acid C8H8O3 [cytosol] + H+ [cytosol]
   Genes: k141_201_113
   MetaNetX MNXR94898

2. HPA monooxygenase, EC 1.14.13.3, 1.14.14.9
   3 Hydroxyphenylacetic acid C8H8O3 + H+ + NADH + O2 -> 3-4-Dihydroxyphenylacetate + H2O + NAD+  (cytosol)
   Genes: k141_25_14
   KEGG R03299; MetaNetX MNXR94899

3. OPET decarboxylase
   5-Carboxy-2-oxohept-3-enedioate + H+ -> 2-Hydroxyhepta-2-4-dienedioate + CO2  (cytosol)
   Genes: k141_77_16
   MetaNetX MNXR142617

4. Phenylacetic acid transport via outer membrane porin
   Phenylacetic acid [extracellular space] <-> Phenylacetic acid [periplasm]
   Genes: k141_129_116 or k141_227_17 or k141_262_26 or k141_41_36
   MetaNetX MNXR102320

Genes: k141_201_113, k141_25_14, k141_77_16, k141_129_116, k141_227_17, k141_262_26, k141_41_36

Subsystem: Aromatic Acid Breakdown